Fatty acid synthesis in Methanobrevibacter ruminantium M1
Subsystem of Methanobrevibacter ruminantium M1 (igem-waterloo/uwaterloo-igem-2024), a genome-scale metabolic model of Methanobrevibacter ruminantium M1. It holds 97 reactions and 6 genes.

1. 3-oxoacyl-[acyl-carrier-protein] reductase (n-C10:0) (3OAR100), EC 1.1.1.100, 2.3.1.-, 2.3.1.85
   3-Oxodecanoyl-[acyl-carrier protein] + proton + Nicotinamide adenine dinucleotide phosphate - reduced <=> (R)-3-Hydroxydecanoyl-[acyl-carrier protein] + Nicotinamide adenine dinucleotide phosphate  (cytoplasm)
   Genes: g.224117.CDS.1432 or g.224117.CDS.1435 or g.224117.CDS.1072 or g.224117.CDS.272

2. 10-methyl-3-oxo-undecanoyl-ACPNADP+ oxidoreductase (3OAR10M11)
   10-methyl-3-oxo-undecanoyl-ACP + proton + Nicotinamide adenine dinucleotide phosphate - reduced <=> 10-methyl-3-hydroxy-undecanoyl-ACP + Nicotinamide adenine dinucleotide phosphate  (cytoplasm)
   Genes: g.224117.CDS.1435 or g.224117.CDS.1432 or g.224117.CDS.1072 or g.224117.CDS.272

3. 3-oxoacyl-[acyl-carrier-protein] reductase (n-C12:0) (3OAR120), EC 1.1.1.100, 2.3.1.-, 2.3.1.85
   3-Oxododecanoyl-[acyl-carrier protein] + proton + Nicotinamide adenine dinucleotide phosphate - reduced <=> (R)-3-Hydroxydodecanoyl-[acyl-carrier protein] + Nicotinamide adenine dinucleotide phosphate  (cytoplasm)
   Genes: g.224117.CDS.1432 or g.224117.CDS.1435 or g.224117.CDS.1072 or g.224117.CDS.272

4. 12-methyl-3-oxo-tridecanoyl-ACPNADP+ oxidoreductase (3OAR12M13)
   12-methyl-3-oxo-tridecanoyl-ACP + proton + Nicotinamide adenine dinucleotide phosphate - reduced <=> 12-methyl-3-hydroxy-tridecanoyl-ACP + Nicotinamide adenine dinucleotide phosphate  (cytoplasm)
   Genes: g.224117.CDS.272 or g.224117.CDS.1072 or g.224117.CDS.1435 or g.224117.CDS.1432

5. 14-methyl-3-oxo-pentadecanoyl-ACPNADP+ oxidoreductase (3OAR14M15)
   14-methyl-3-oxo-pentadecanoyl-ACP + proton + Nicotinamide adenine dinucleotide phosphate - reduced <=> 14-methyl-3-hydroxy-pentadecanoyl-ACP + Nicotinamide adenine dinucleotide phosphate  (cytoplasm)
   Genes: g.224117.CDS.1435 or g.224117.CDS.1432 or g.224117.CDS.1072 or g.224117.CDS.272

6. 3-oxoacyl-[acyl-carrier-protein] reductase (n-C16:0) (3OAR160), EC 1.1.1.100, 2.3.1.-, 2.3.1.85
   3-Oxohexadecanoyl-[acyl-carrier protein] + proton + Nicotinamide adenine dinucleotide phosphate - reduced <=> R-3-hydroxypalmitoyl-[acyl-carrier protein] + Nicotinamide adenine dinucleotide phosphate  (cytoplasm)
   Genes: g.224117.CDS.1435 or g.224117.CDS.1432 or g.224117.CDS.1072 or g.224117.CDS.272

7. 3-oxoacyl-[acyl-carrier-protein] reductase (n-C18:0) (3OAR180), EC 1.1.1.100
   3-Oxooctadecanoyl-[acyl-carrier protein] + proton + Nicotinamide adenine dinucleotide phosphate - reduced <=> (R)-3-Hydroxyoctadecanoyl-[acyl-carrier protein] + Nicotinamide adenine dinucleotide phosphate  (cytoplasm)
   Genes: g.224117.CDS.1435 or g.224117.CDS.1432 or g.224117.CDS.1072 or g.224117.CDS.272

8. 3-oxoacyl-[acyl-carrier-protein] reductase (n-C4:0) (3OAR40), EC 1.1.1.100
   Acetoacetyl-ACP + proton + Nicotinamide adenine dinucleotide phosphate - reduced <=> (3R)-3-Hydroxyacyl-[acyl-carrier protein] + Nicotinamide adenine dinucleotide phosphate  (cytoplasm)
   Genes: g.224117.CDS.1435 or g.224117.CDS.1432 or g.224117.CDS.1072 or g.224117.CDS.272

9. 4-methyl-3-oxo-pentanoyl-ACPNADP+ oxidoreductase (3OAR4M5)
   4-methyl-3-oxo-pentanoyl-ACP + proton + Nicotinamide adenine dinucleotide phosphate - reduced <=> 4-methyl-3-hydroxy-pentanoyl-ACP + Nicotinamide adenine dinucleotide phosphate  (cytoplasm)
   Genes: g.224117.CDS.272 or g.224117.CDS.1072 or g.224117.CDS.1435 or g.224117.CDS.1432

10. 3-oxoacyl-[acyl-carrier-protein] reductase (n-C6:0) (3OAR60), EC 1.1.1.100, 2.3.1.-, 2.3.1.85
   3-Oxohexanoyl-[acyl-carrier protein] + proton + Nicotinamide adenine dinucleotide phosphate - reduced <=> (R)-3-Hydroxyhexanoyl-[acyl-carrier protein] + Nicotinamide adenine dinucleotide phosphate  (cytoplasm)
   Genes: g.224117.CDS.272 or g.224117.CDS.1432 or g.224117.CDS.1435 or g.224117.CDS.1072

11. 6-methyl-3-oxo-heptanoyl-ACPNADP+ oxidoreductase (3OAR6M7)
   6-methyl-3-oxo-heptanoyl-ACP + proton + Nicotinamide adenine dinucleotide phosphate - reduced <=> 6-methyl-3-hydroxy-heptanoyl-ACP + Nicotinamide adenine dinucleotide phosphate  (cytoplasm)
   Genes: g.224117.CDS.1072 or g.224117.CDS.1435 or g.224117.CDS.1432 or g.224117.CDS.272

12. 3-oxoacyl-[acyl-carrier-protein] reductase (n-C8:0) (3OAR80), EC 1.1.1.100, 2.3.1.-, 2.3.1.85
   3-Oxooctanoyl-[acyl-carrier protein] + proton + Nicotinamide adenine dinucleotide phosphate - reduced <=> (R)-3-Hydroxyoctanoyl-[acyl-carrier protein] + Nicotinamide adenine dinucleotide phosphate  (cytoplasm)
   Genes: g.224117.CDS.272 or g.224117.CDS.1432 or g.224117.CDS.1435 or g.224117.CDS.1072

13. 8-methyl-3-oxo-nonanoyl-ACPNADP+ oxidoreductase (3OAR8M9)
   8-methyl-3-oxo-nonanoyl-ACP + proton + Nicotinamide adenine dinucleotide phosphate - reduced <=> 8-methyl-3-hydroxy-nonanoyl-ACP + Nicotinamide adenine dinucleotide phosphate  (cytoplasm)
   Genes: g.224117.CDS.1072 or g.224117.CDS.1435 or g.224117.CDS.1432 or g.224117.CDS.272

14. enoyl-[acyl-carrier-protein] reductase (NADH) (n-C10:0) (EAR100x), EC 2.3.1.-
   proton + Nicotinamide adenine dinucleotide - reduced + trans-Dec-2-enoyl-[acyl-carrier protein] => Decanoyl-ACP (n-C10:0ACP) + Nicotinamide adenine dinucleotide  (cytoplasm)

15. enoyl-[acyl-carrier-protein] reductase (NADH) (n-C12:0) (EAR120x), EC 2.3.1.-
   proton + Nicotinamide adenine dinucleotide - reduced + trans-Dodec-2-enoyl-[acyl-carrier protein] => Dodecanoyl-ACP (n-C12:0ACP) + Nicotinamide adenine dinucleotide  (cytoplasm)

16. 3-oxoacyl-[acyl-carrier-protein] synthase (n-C14:0) (3OAS140), EC 2.3.1.86
   Dodecanoyl-ACP (n-C12:0ACP) + proton + Malonyl-[acyl-carrier protein] => 3-Oxotetradecanoyl-[acyl-carrier protein] + acyl carrier protein + carbon dioxide  (cytoplasm)
   Genes: unknown gene

17. 3-oxoacyl-[acyl-carrier-protein] reductase (n-C14:0) (3OAR140), EC 1.1.1.100, 2.3.1.-, 2.3.1.85
   3-Oxotetradecanoyl-[acyl-carrier protein] + proton + Nicotinamide adenine dinucleotide phosphate - reduced <=> (R)-3-Hydroxytetradecanoyl-[acyl-carrier protein] + Nicotinamide adenine dinucleotide phosphate  (cytoplasm)
   Genes: g.224117.CDS.272 or g.224117.CDS.1072 or g.224117.CDS.1435 or g.224117.CDS.1432

18. acyl-[acyl-carrier-protein] synthetase  (n-C18:0) (AACPS6), EC 6.2.1.20
   acyl carrier protein + ATP + octadecanoate (n-C18:0) => AMP + Octadecanoyl-ACP (n-C18:0ACP) + Diphosphate  (cytoplasm)

19. Fatty-acyl-ACP synthase (n-C14:0ACP), reversed (FAS140ACPrev)
   acyl carrier protein + carbon dioxide + Water + Myristoyl-ACP (n-C14:0ACP) + 2 Nicotinamide adenine dinucleotide phosphate => Dodecanoyl-ACP (n-C12:0ACP) + 3 proton + Malonyl-[acyl-carrier protein] + 2 Nicotinamide adenine dinucleotide phosphate - reduced  (cytoplasm)
   Genes: unknown gene

20. 10-methyl-dodecanoyl-ACPmalonyl-[acyl-carrier-protein] C-acyltransferase (decarboxylating) (3OAS10M12)
   10-methyl-dodecanoyl-ACP + proton + Malonyl-[acyl-carrier protein] => 12-methyl-3-oxo-tetra-decanoyl-ACP + acyl carrier protein + carbon dioxide  (cytoplasm)
   Genes: unknown gene

21. 12-methyl-3-oxo-tetra-decanoyl-ACPNADP+ oxidoreductase (3OAR12M14)
   12-methyl-3-oxo-tetra-decanoyl-ACP + proton + Nicotinamide adenine dinucleotide phosphate - reduced <=> 12-methyl-3-hydroxy-tetra-decanoyl-ACP + Nicotinamide adenine dinucleotide phosphate  (cytoplasm)
   Genes: g.224117.CDS.272 or g.224117.CDS.1435 or g.224117.CDS.1432 or g.224117.CDS.1072

22. 12-methyl-3-hydroxy-tetra-decanoyl-ACP hydro-lyase (3HAD12M14)
   12-methyl-3-hydroxy-tetra-decanoyl-ACP => 12-methyl-trans-tetra-dec-2-enoyl-ACP + Water  (cytoplasm)
   Genes: unknown gene

23. 12-methyl-trans-tetra-dec-2-enoyl-ACPNAD+ oxidoreductase (A-specific) (EAR12M14x)
   12-methyl-trans-tetra-dec-2-enoyl-ACP + proton + Nicotinamide adenine dinucleotide - reduced => 12-methyl-tetra-decanoyl-ACP + Nicotinamide adenine dinucleotide  (cytoplasm)
   Genes: unknown gene

24. 12-methyl-tetra-decanoyl-ACPmalonyl-[acyl-carrier-protein] C-acyltransferase (decarboxylating) (3OAS12M14)
   12-methyl-tetra-decanoyl-ACP + proton + Malonyl-[acyl-carrier protein] => 14-methyl-3-oxo-hexa-decanoyl-ACP + acyl carrier protein + carbon dioxide  (cytoplasm)
   Genes: unknown gene

25. 14-methyl-3-oxo-hexa-decanoyl-ACPNADP+ oxidoreductase (3OAR14M16)
   14-methyl-3-oxo-hexa-decanoyl-ACP + proton + Nicotinamide adenine dinucleotide phosphate - reduced <=> 14-methyl-3-hydroxy-hexa-decanoyl-ACP + Nicotinamide adenine dinucleotide phosphate  (cytoplasm)
   Genes: g.224117.CDS.272 or g.224117.CDS.1435 or g.224117.CDS.1432 or g.224117.CDS.1072

26. 14-methyl-3-hydroxy-hexa-decanoyl-ACP hydro-lyase (3HAD14M16)
   14-methyl-3-hydroxy-hexa-decanoyl-ACP => 14-methyl-trans-hexa-dec-2-enoyl-ACP + Water  (cytoplasm)
   Genes: unknown gene

27. 14-methyl-trans-hexa-dec-2-enoyl-ACPNAD+ oxidoreductase (A-specific) (EAR14M16x)
   14-methyl-trans-hexa-dec-2-enoyl-ACP + proton + Nicotinamide adenine dinucleotide - reduced => 14-methyl-hexa-decanoyl-ACP + Nicotinamide adenine dinucleotide  (cytoplasm)
   Genes: unknown gene

28. 11-methyl-dodecanoyl-ACPmalonyl-[acyl-carrier-protein] C-acyltransferase (decarboxylating) (3OAS11M12)
   11-methyl-dodecanoyl-ACP + proton + Malonyl-[acyl-carrier protein] => 13-methyl-3-oxo-tetra-decanoyl-ACP + acyl carrier protein + carbon dioxide  (cytoplasm)
   Genes: unknown gene

29. 13-methyl-3-oxo-tetra-decanoyl-ACPNADP+ oxidoreductase (3OAR13M14)
   13-methyl-3-oxo-tetra-decanoyl-ACP + proton + Nicotinamide adenine dinucleotide phosphate - reduced <=> 13-methyl-3-hydroxy-tetra-decanoyl-ACP + Nicotinamide adenine dinucleotide phosphate  (cytoplasm)
   Genes: g.224117.CDS.1072 or g.224117.CDS.1435 or g.224117.CDS.1432 or g.224117.CDS.272

30. 13-methyl-3-hydroxy-tetra-decanoyl-ACP hydro-lyase (3HAD13M14)
   13-methyl-3-hydroxy-tetra-decanoyl-ACP => 13-methyl-trans-tetra-dec-2-enoyl-ACP + Water  (cytoplasm)
   Genes: unknown gene

31. 13-methyl-trans-tetra-dec-2-enoyl-ACPNAD+ oxidoreductase (A-specific) (EAR13M14x)
   13-methyl-trans-tetra-dec-2-enoyl-ACP + proton + Nicotinamide adenine dinucleotide - reduced => 13-methyl-tetra-decanoyl-ACP + Nicotinamide adenine dinucleotide  (cytoplasm)
   Genes: unknown gene

32. 13-methyl-tetra-decanoyl-ACPmalonyl-[acyl-carrier-protein] C-acyltransferase (decarboxylating) (3OAS13M14)
   13-methyl-tetra-decanoyl-ACP + proton + Malonyl-[acyl-carrier protein] => 15-methyl-3-oxo-hexa-decanoyl-ACP + acyl carrier protein + carbon dioxide  (cytoplasm)
   Genes: unknown gene

33. 15-methyl-3-oxo-hexa-decanoyl-ACPNADP+ oxidoreductase (3OAR15M16)
   15-methyl-3-oxo-hexa-decanoyl-ACP + proton + Nicotinamide adenine dinucleotide phosphate - reduced <=> 15-methyl-3-hydroxy-hexa-decanoyl-ACP + Nicotinamide adenine dinucleotide phosphate  (cytoplasm)
   Genes: g.224117.CDS.272 or g.224117.CDS.1435 or g.224117.CDS.1432 or g.224117.CDS.1072

34. 15-methyl-3-hydroxy-hexa-decanoyl-ACP hydro-lyase (3HAD15M16)
   15-methyl-3-hydroxy-hexa-decanoyl-ACP => 15-methyl-trans-hexa-dec-2-enoyl-ACP + Water  (cytoplasm)
   Genes: unknown gene

35. 15mtpalm2eACP[c][e]:nad[c]P+ oxidoreductase (A-specific) (EAR15M16)
   15-methyl-trans-hexa-dec-2-enoyl-ACP + proton + Nicotinamide adenine dinucleotide phosphate - reduced => 15-methyl-hexa-decanoyl-ACP + Nicotinamide adenine dinucleotide phosphate  (cytoplasm)
   Genes: unknown gene

36. 3-methylbutanoyl-ACPmalonyl-[acyl-carrier-protein] C-acyltransferase (decarboxylating) (3OAS3M4)
   3-methylbutanoyl-ACP,isovaleryl-ACP + proton + Malonyl-[acyl-carrier protein] => 5-methyl-3-oxo-hexanoyl-ACP + acyl carrier protein + carbon dioxide  (cytoplasm)
   Genes: unknown gene

37. 5-methyl-3-oxo-hexanoyl-ACPNADP+ oxidoreductase (3OAR5M6)
   5-methyl-3-oxo-hexanoyl-ACP + proton + Nicotinamide adenine dinucleotide phosphate - reduced <=> 5-methyl-3-hydroxy-hexanoyl-ACP + Nicotinamide adenine dinucleotide phosphate  (cytoplasm)
   Genes: g.224117.CDS.1072 or g.224117.CDS.1435 or g.224117.CDS.1432 or g.224117.CDS.272

38. 5-methyl-3-hydroxy-hexanoyl-ACP hydro-lyase (3HAD5M6)
   5-methyl-3-hydroxy-hexanoyl-ACP => 5-methyl-trans-hex-2-enoyl-ACP + Water  (cytoplasm)
   Genes: unknown gene

39. 5-methyl-trans-hex-2-enoyl-ACPNAD+ oxidoreductase (A-specific) (EAR5M6x)
   5-methyl-trans-hex-2-enoyl-ACP + proton + Nicotinamide adenine dinucleotide - reduced => 5-methyl-hexanoyl-ACP + Nicotinamide adenine dinucleotide  (cytoplasm)
   Genes: unknown gene

40. 5-methyl-hexanoyl-ACPmalonyl-[acyl-carrier-protein] C-acyltransferase (decarboxylating) (3OAS5M6)
   5-methyl-hexanoyl-ACP + proton + Malonyl-[acyl-carrier protein] => 7-methyl-3-oxo-octanoyl-ACP + acyl carrier protein + carbon dioxide  (cytoplasm)
   Genes: unknown gene

41. 7-methyl-3-oxo-octanoyl-ACPNADP+ oxidoreductase (3OAR7M8)
   7-methyl-3-oxo-octanoyl-ACP + proton + Nicotinamide adenine dinucleotide phosphate - reduced <=> 7-methyl-3-hydroxy-octanoyl-ACP + Nicotinamide adenine dinucleotide phosphate  (cytoplasm)
   Genes: g.224117.CDS.1072 or g.224117.CDS.1432 or g.224117.CDS.1435 or g.224117.CDS.272

42. 7-methyl-3-hydroxy-octanoyl-ACP hydro-lyase (3HAD7M8)
   7-methyl-3-hydroxy-octanoyl-ACP => 7-methyl-trans-oct-2-enoyl-ACP + Water  (cytoplasm)
   Genes: unknown gene

43. 7-methyl-trans-oct-2-enoyl-ACPNAD+ oxidoreductase (A-specific) (EAR7M8x)
   7-methyl-trans-oct-2-enoyl-ACP + proton + Nicotinamide adenine dinucleotide - reduced => 7-methyl-octanoyl-ACP + Nicotinamide adenine dinucleotide  (cytoplasm)
   Genes: unknown gene

44. 7-methyl-octanoyl-ACPmalonyl-[acyl-carrier-protein] C-acyltransferase (decarboxylating) (3OAS7M8)
   7-methyl-octanoyl-ACP + proton + Malonyl-[acyl-carrier protein] => 9-methyl-3-oxo-decanoyl-ACP + acyl carrier protein + carbon dioxide  (cytoplasm)
   Genes: unknown gene

45. 9-methyl-3-oxo-decanoyl-ACPNADP+ oxidoreductase (3OAR9M10)
   9-methyl-3-oxo-decanoyl-ACP + proton + Nicotinamide adenine dinucleotide phosphate - reduced <=> 9-methyl-3-hydroxy-decanoyl-ACP + Nicotinamide adenine dinucleotide phosphate  (cytoplasm)
   Genes: g.224117.CDS.1432 or g.224117.CDS.1435 or g.224117.CDS.1072 or g.224117.CDS.272

46. 9-methyl-3-hydroxy-decanoyl-ACP hydro-lyase (3HAD9M10)
   9-methyl-3-hydroxy-decanoyl-ACP => 9-methyl-trans-dec-2-enoyl-ACP + Water  (cytoplasm)
   Genes: unknown gene

47. 9-methyl-trans-dec-2-enoyl-ACPNAD+ oxidoreductase (A-specific) (EAR9M10x)
   9-methyl-trans-dec-2-enoyl-ACP + proton + Nicotinamide adenine dinucleotide - reduced => 9-methyl-decanoyl-ACP + Nicotinamide adenine dinucleotide  (cytoplasm)
   Genes: unknown gene

48. 9-methyl-decanoyl-ACPmalonyl-[acyl-carrier-protein] C-acyltransferase (decarboxylating) (3OAS9M10)
   9-methyl-decanoyl-ACP + proton + Malonyl-[acyl-carrier protein] => 11-methyl-3-oxo-dodecanoyl-ACP + acyl carrier protein + carbon dioxide  (cytoplasm)
   Genes: unknown gene

49. 11-methyl-3-oxo-dodecanoyl-ACPNADP+ oxidoreductase (3OAR11M12)
   11-methyl-3-oxo-dodecanoyl-ACP + proton + Nicotinamide adenine dinucleotide phosphate - reduced <=> 11-methyl-3-hydroxy-dodecanoyl-ACP + Nicotinamide adenine dinucleotide phosphate  (cytoplasm)
   Genes: g.224117.CDS.1435 or g.224117.CDS.1432 or g.224117.CDS.1072 or g.224117.CDS.272

50. 11-methyl-3-hydroxy-dodecanoyl-ACP hydro-lyase (3HAD11M12)
   11-methyl-3-hydroxy-dodecanoyl-ACP => 11-methyl-trans-dodec-2-enoyl-ACP + Water  (cytoplasm)
   Genes: unknown gene

51. 11-methyl-trans-dodec-2-enoyl-ACPNAD+ oxidoreductase (A-specific) (EAR11M12x)
   11-methyl-trans-dodec-2-enoyl-ACP + proton + Nicotinamide adenine dinucleotide - reduced => 11-methyl-dodecanoyl-ACP + Nicotinamide adenine dinucleotide  (cytoplasm)
   Genes: unknown gene

52. 4-methyl-3-oxo-hexanoyl-ACPmalonyl-[acyl-carrier-protein] C-acyltransferase (decarboxylating) (3OAS4M3O6)
   2-methylbutanoyl-ACP,2-methylbutyryl-ACP + proton + Malonyl-[acyl-carrier protein] => 4-methyl-3-oxo-hexanoyl-ACP + acyl carrier protein + carbon dioxide  (cytoplasm)
   Genes: unknown gene

53. 4-methyl-3-oxo-hexanoyl-ACPNADP+ oxidoreductase (3OAR4M6)
   4-methyl-3-oxo-hexanoyl-ACP + proton + Nicotinamide adenine dinucleotide phosphate - reduced <=> 4-methyl-3-hydroxy-hexanoyl-ACP + Nicotinamide adenine dinucleotide phosphate  (cytoplasm)
   Genes: g.224117.CDS.1435 or g.224117.CDS.1432 or g.224117.CDS.1072 or g.224117.CDS.272

54. 4-methyl-3-hydroxy-hexanoyl-ACP hydro-lyase (3HAD4M6)
   4-methyl-3-hydroxy-hexanoyl-ACP => 4-methyl-trans-hex-2-enoyl-ACP + Water  (cytoplasm)
   Genes: unknown gene

55. 4-methyl-trans-hex-2-enoyl-ACPNAD+ oxidoreductase (A-specific) (EAR4M6x)
   4-methyl-trans-hex-2-enoyl-ACP + proton + Nicotinamide adenine dinucleotide - reduced => 4-methyl-hexanoyl-ACP + Nicotinamide adenine dinucleotide  (cytoplasm)
   Genes: unknown gene

56. 4-methyl-hexanoyl-ACPmalonyl-[acyl-carrier-protein] C-acyltransferase (decarboxylating) (3OAS4M6)
   4-methyl-hexanoyl-ACP + proton + Malonyl-[acyl-carrier protein] => 6-methyl-3-oxo-octanoyl-ACP + acyl carrier protein + carbon dioxide  (cytoplasm)
   Genes: unknown gene

57. 6-methyl-3-oxo-octanoyl-ACPNADP+ oxidoreductase (3OAR6M8)
   6-methyl-3-oxo-octanoyl-ACP + proton + Nicotinamide adenine dinucleotide phosphate - reduced <=> 6-methyl-3-hydroxy-octanoyl-ACP + Nicotinamide adenine dinucleotide phosphate  (cytoplasm)
   Genes: g.224117.CDS.1072 or g.224117.CDS.1432 or g.224117.CDS.1435 or g.224117.CDS.272

58. 6-methyl-3-hydroxy-octanoyl-ACP hydro-lyase (3HAD6M8)
   6-methyl-3-hydroxy-octanoyl-ACP => 6-methyl-trans-oct-2-enoyl-ACP + Water  (cytoplasm)
   Genes: unknown gene

59. 6-methyl-trans-oct-2-enoyl-ACPNAD+ oxidoreductase (A-specific) (EAR6M8x)
   6-methyl-trans-oct-2-enoyl-ACP + proton + Nicotinamide adenine dinucleotide - reduced => 6-methyl-octanoyl-ACP + Nicotinamide adenine dinucleotide  (cytoplasm)
   Genes: unknown gene

60. 6-methyl-octanoyl-ACPmalonyl-[acyl-carrier-protein] C-acyltransferase (decarboxylating) (3OAS6M8)
   6-methyl-octanoyl-ACP + proton + Malonyl-[acyl-carrier protein] => 8-methyl-3-oxo-decanoyl-ACP + acyl carrier protein + carbon dioxide  (cytoplasm)
   Genes: unknown gene

61. 8-methyl-3-oxo-decanoyl-ACPNADP+ oxidoreductase (3OAR8M10)
   8-methyl-3-oxo-decanoyl-ACP + proton + Nicotinamide adenine dinucleotide phosphate - reduced <=> 8-methyl-3-hydroxy-decanoyl-ACP + Nicotinamide adenine dinucleotide phosphate  (cytoplasm)
   Genes: g.224117.CDS.272 or g.224117.CDS.1072 or g.224117.CDS.1432 or g.224117.CDS.1435

62. 8-methyl-3-hydroxy-decanoyl-ACP hydro-lyase (3HAD8M10)
   8-methyl-3-hydroxy-decanoyl-ACP => 8-methyl-trans-dec-2-enoyl-ACP + Water  (cytoplasm)
   Genes: unknown gene

63. 8-methyl-trans-dec-2-enoyl-ACPNAD+ oxidoreductase (A-specific) (EAR8M10x)
   8-methyl-trans-dec-2-enoyl-ACP + proton + Nicotinamide adenine dinucleotide - reduced => 8-methyl-decanoyl-ACP + Nicotinamide adenine dinucleotide  (cytoplasm)
   Genes: unknown gene

64. 8-methyl-decanoyl-ACPmalonyl-[acyl-carrier-protein] C-acyltransferase (decarboxylating) (3OAS8M10)
   8-methyl-decanoyl-ACP + proton + Malonyl-[acyl-carrier protein] => 10-methyl-3-oxo-dodecanoyl-ACP + acyl carrier protein + carbon dioxide  (cytoplasm)
   Genes: unknown gene

65. 10-methyl-3-oxo-dodecanoyl-ACPNADP+ oxidoreductase (3OAR10M12)
   10-methyl-3-oxo-dodecanoyl-ACP + proton + Nicotinamide adenine dinucleotide phosphate - reduced <=> 10-methyl-3-hydroxy-dodecanoyl-ACP + Nicotinamide adenine dinucleotide phosphate  (cytoplasm)
   Genes: g.224117.CDS.1072 or g.224117.CDS.1435 or g.224117.CDS.1432 or g.224117.CDS.272

66. 10-methyl-3-hydroxy-dodecanoyl-ACP hydro-lyase (3HAD10M12)
   10-methyl-3-hydroxy-dodecanoyl-ACP => 10-methyl-trans-dodec-2-enoyl-ACP + Water  (cytoplasm)
   Genes: unknown gene

67. 10-methyl-trans-dodec-2-enoyl-ACPNAD+ oxidoreductase (A-specific) (EAR10M12x)
   10-methyl-trans-dodec-2-enoyl-ACP + proton + Nicotinamide adenine dinucleotide - reduced => 10-methyl-dodecanoyl-ACP + Nicotinamide adenine dinucleotide  (cytoplasm)
   Genes: unknown gene

68. enoyl-[acyl-carrier-protein] reductase (NADH) (n-C12:1) (EAR121x), EC 1.3.1.9
   proton + Nicotinamide adenine dinucleotide - reduced + trans-3-cis-5-dodecenoyl-[acyl-carrier protein] => cis-dodec-5-enoyl-[acyl-carrier protein] (n-C12:1) + Nicotinamide adenine dinucleotide  (cytoplasm)

69. enoyl-[acyl-carrier-protein] reductase (NADH) (n-C14:0) (EAR140x), EC 2.3.1.-
   proton + Nicotinamide adenine dinucleotide - reduced + trans-Tetradec-2-enoyl-[acyl-carrier protein] => Myristoyl-ACP (n-C14:0ACP) + Nicotinamide adenine dinucleotide  (cytoplasm)

70. enoyl-[acyl-carrier-protein] reductase (NADH) (n-C14:1) (EAR141x), EC 1.3.1.9
   proton + Nicotinamide adenine dinucleotide - reduced + trans-3-cis-7-myristoleoyl-[acyl-carrier protein] => Nicotinamide adenine dinucleotide + cis-tetradec-7-enoyl-[acyl-carrier protein] (n-C14:1)  (cytoplasm)

71. enoyl-[acyl-carrier-protein] reductase (NADH) (n-C16:0) (EAR160x), EC 1.3.1.9
   proton + Nicotinamide adenine dinucleotide - reduced + trans-Hexadec-2-enoyl-[acyl-carrier protein] => Nicotinamide adenine dinucleotide + Palmitoyl-ACP (n-C16:0ACP)  (cytoplasm)

72. enoyl-[acyl-carrier-protein] reductase (NADH) (n-C16:1) (EAR161x), EC 1.3.1.9
   proton + Nicotinamide adenine dinucleotide - reduced + trans-3-cis-9-palmitoleoyl-[acyl-carrier protein] => cis-hexadec-9-enoyl-[acyl-carrier protein] (n-C16:1) + Nicotinamide adenine dinucleotide  (cytoplasm)

73. enoyl-[acyl-carrier-protein] reductase (NADH) (n-C18:0) (EAR180x), EC 1.3.1.9
   proton + Nicotinamide adenine dinucleotide - reduced + trans-octadec-2-enoyl-[acyl-carrier protein] => Nicotinamide adenine dinucleotide + Octadecanoyl-ACP (n-C18:0ACP)  (cytoplasm)

74. enoyl-[acyl-carrier-protein] reductase (NADH) (n-C18:1) (EAR181x), EC 1.3.1.9
   proton + Nicotinamide adenine dinucleotide - reduced + trans-3-cis-11-vacceoyl-[acyl-carrier protein] => Nicotinamide adenine dinucleotide + cis-octadec-11-enoyl-[acyl-carrier protein] (n-C18:1)  (cytoplasm)

75. enoyl-[acyl-carrier-protein] reductase (NADH) (n-C4:0) (EAR40x), EC 2.3.1.-
   But-2-enoyl-[acyl-carrier protein] + proton + Nicotinamide adenine dinucleotide - reduced => Butyryl-ACP (n-C4:0ACP) + Nicotinamide adenine dinucleotide  (cytoplasm)

76. enoyl-[acyl-carrier-protein] reductase (NADH) (n-C6:0) (EAR60x), EC 2.3.1.-
   proton + Nicotinamide adenine dinucleotide - reduced + trans-Hex-2-enoyl-[acyl-carrier protein] => Hexanoyl-ACP (n-C6:0ACP) + Nicotinamide adenine dinucleotide  (cytoplasm)

77. enoyl-[acyl-carrier-protein] reductase (NADH) (n-C8:0) (EAR80x), EC 2.3.1.-
   proton + Nicotinamide adenine dinucleotide - reduced + trans-Oct-2-enoyl-[acyl-carrier protein] => Nicotinamide adenine dinucleotide + Octanoyl-ACP (n-C8:0ACP)  (cytoplasm)

78. fatty-acid--CoA ligase (tetradecanoate) (FACOAL140)
   ATP + Coenzyme A + tetradecanoate (n-C14:0) <=> AMP + Diphosphate + Tetradecanoyl-CoA (n-C14:0CoA)  (cytoplasm)
   Genes: g.224117.CDS.1677

79. fatty-acid--CoA ligase (hexadecanoate) (FACOAL160), EC 6.2.1.3
   ATP + Coenzyme A + Hexadecanoate (n-C16:0) <=> AMP + Palmitoyl-CoA (n-C16:0CoA) + Diphosphate  (cytoplasm)
   Genes: g.224117.CDS.1677

80. Fatty-Acid- Coenzyme A Ligase (Hexadecenoate) (FACOAL161)
   ATP + Coenzyme A + Hexadecenoate (n-C16:1) <=> AMP + Hexadecenoyl-CoA (n-C16:1CoA) + Diphosphate  (cytoplasm)
   Genes: g.224117.CDS.1677

81. C180 Fatty Acid Activation (FACOAL180i)
   ATP + Coenzyme A + octadecanoate (n-C18:0) => AMP + Diphosphate + Stearoyl-CoA (n-C18:0CoA)  (cytoplasm)
   Genes: g.224117.CDS.1677

82. fatty-acid--CoA ligase (octadecenoate) (FACOAL181)
   ATP + Coenzyme A + octadecenoate (n-C18:1) <=> AMP + Octadecenoyl-CoA (n-C18:1CoA) + Diphosphate  (cytoplasm)
   Genes: g.224117.CDS.1677

83. fatty-acid--CoA ligase (ANTEISO15) (FACOALAI15)
   ATP + Coenzyme A + Fatty acid (Anteiso-C15:0) <=> fa4coa,Anteiso-C15:0 CoA Anteisopentadecanoyl-CoA + AMP + Diphosphate  (cytoplasm)
   Genes: g.224117.CDS.1677

84. fatty-acid--CoA ligase (ANTEISO17) (FACOALAI17)
   ATP + Coenzyme A + Fatty acid (Anteiso-C17:0) <=> fa12coa,Anteiso-C17:0 CoA Anteisoheptadecanoyl-CoA + AMP + Diphosphate  (cytoplasm)
   Genes: g.224117.CDS.1677

85. fatty-acid--CoA ligase (ISO14) (FACOALI14)
   ATP + Coenzyme A + Fatty acid (Iso-C14:0) <=> AMP + fa1coa,Iso-C14:0 CoA Isotetradecanoyl-CoA + Diphosphate  (cytoplasm)
   Genes: g.224117.CDS.1677

86. fatty-acid--CoA ligase (ISO15) (FACOALI15)
   ATP + Coenzyme A + Fatty acid (Iso-C15:0) <=> AMP + fa3coa,Iso-C15:0 CoA Isopentadecanoyl-CoA + Diphosphate  (cytoplasm)
   Genes: g.224117.CDS.1677

87. fatty-acid--CoA ligase (ISO16) (FACOALI16)
   ATP + Coenzyme A + Fatty acid (iso-C16:0) <=> AMP + fa6coa,Iso-C16:0 CoA Isohexadecanoyl-CoA + Diphosphate  (cytoplasm)
   Genes: g.224117.CDS.1677

88. fatty-acid--CoA ligase (ISO17) (FACOALI17)
   ATP + Coenzyme A + Fatty acid (Iso-C17:0) <=> AMP + fa11coa, Iso-C17:0 CoA Isoheptadecanoyl-CoA + Diphosphate  (cytoplasm)
   Genes: g.224117.CDS.1677

89. 3-hydroxyacyl-CoA dehydrogenase (acetoacetyl-CoA) (HACD1), EC 1.1.1.35
   Acetoacetyl-CoA + proton + Nicotinamide adenine dinucleotide - reduced <=> (S)-3-hydroxybutanoyl-CoA(4-) + Nicotinamide adenine dinucleotide  (cytoplasm)
   Genes: (unknown gene and g.224117.CDS.528) or g.224117.CDS.528

90. 3-hydroxyacyl-CoA dehydrogenase (3-oxohexanoyl-CoA) (HACD2), EC 1.1.1.211, 1.1.1.35
   3-Oxohexanoyl-CoA + proton + Nicotinamide adenine dinucleotide - reduced <=> (S)-3-Hydroxyhexanoyl-CoA + Nicotinamide adenine dinucleotide  (cytoplasm)
   Genes: (g.224117.CDS.528 and unknown gene) or g.224117.CDS.528

91. 3-hydroxyacyl-CoA dehydrogenase (3-oxooctanoyl-CoA) (HACD3), EC 1.1.1.211, 1.1.1.35
   3-Oxooctanoyl-CoA + proton + Nicotinamide adenine dinucleotide - reduced <=> (S)-3-Hydroxyoctanoyl-CoA + Nicotinamide adenine dinucleotide  (cytoplasm)
   Genes: (unknown gene and g.224117.CDS.528) or g.224117.CDS.528

92. 3-hydroxyacyl-CoA dehydrogenase (3-oxodecanoyl-CoA) (HACD4), EC 1.1.1.211, 1.1.1.35
   3-Oxodecanoyl-CoA + proton + Nicotinamide adenine dinucleotide - reduced <=> (S)-3-Hydroxydecanoyl-CoA + Nicotinamide adenine dinucleotide  (cytoplasm)
   Genes: (g.224117.CDS.528 and unknown gene) or g.224117.CDS.528

93. 3-hydroxyacyl-CoA dehydrogenase (3-oxododecanoyl-CoA) (HACD5), EC 1.1.1.211, 1.1.1.35
   3-Oxododecanoyl-CoA + proton + Nicotinamide adenine dinucleotide - reduced <=> (S)-3-Hydroxydodecanoyl-CoA + Nicotinamide adenine dinucleotide  (cytoplasm)
   Genes: (unknown gene and g.224117.CDS.528) or g.224117.CDS.528

94. 3-hydroxyacyl-CoA dehydrogenase (3-oxotetradecanoyl-CoA) (HACD6), EC 1.1.1.211, 1.1.1.35
   3-Oxotetradecanoyl-CoA + proton + Nicotinamide adenine dinucleotide - reduced <=> (S)-3-Hydroxytetradecanoyl-CoA + Nicotinamide adenine dinucleotide  (cytoplasm)
   Genes: (unknown gene and g.224117.CDS.528) or g.224117.CDS.528

95. 3-hydroxyacyl-CoA dehydrogenase (3-oxohexadecanoyl-CoA) (HACD7), EC 1.1.1.211, 1.1.1.35
   3-oxopalmitoyl-CoA(4-) + proton + Nicotinamide adenine dinucleotide - reduced <=> (S)-3-Hydroxyhexadecanoyl-CoA + Nicotinamide adenine dinucleotide  (cytoplasm)
   Genes: (g.224117.CDS.528 and unknown gene) or g.224117.CDS.528

96. 3-hydroxyacyl-CoA dehydrogenase (2-Methylacetoacetyl-CoA) (HACD9), EC 1.1.1.178, 1.1.1.35
   (2S,3S)-3-hydroxy-2-methylbutanoyl-CoA(4-) + Nicotinamide adenine dinucleotide <=> 2-methylacetoacetyl-CoA(4-) + proton + Nicotinamide adenine dinucleotide - reduced  (cytoplasm)
   Genes: (g.224117.CDS.528 and unknown gene) or g.224117.CDS.528

97. 3-hydroxyadipyl-CoA dehydrogenase (NADH) (HADPCOADH3), EC 1.1.1.157, 1.1.1.35
   (3S)-3-Hydroxyadipyl-CoA + Nicotinamide adenine dinucleotide => proton + Nicotinamide adenine dinucleotide - reduced + 3-Oxoadipyl-CoA  (cytoplasm)
   Genes: (unknown gene and g.224117.CDS.528) or g.224117.CDS.528